# Metabolic pathways - Homo sapiens (human) (part 13 of 15)
KEGG pathway hsa01100
Organism: Homo sapiens (human) (Eukaryotes > Animals > Mammals > Primates)

Further reactions:
- IDP <=> IMP. IDP + H2O <=> IMP + Orthophosphate (R00961, EC 3.6.1.5, 3.6.1.6, 3.6.1.64). Catalysed by apyrase: ENTPD8, ENTPD1, ENTPD3; ectonucleoside triphosphate diphosphohydrolase 5/6: ENTPD6, ENTPD5; soluble calcium-activated nucleotidase 1: CANT1; ectonucleoside triphosphate diphosphohydrolase 4: ENTPD4; U8 snoRNA-decapping enzyme: NUDT16 (131870).
- ITP <=> IMP. ITP + H2O <=> IMP + Diphosphate (R00720, EC 3.6.1.66). Catalysed by XTP/dITP diphosphohydrolase: ITPA.
- ITP <=> IDP. ATP + IDP <=> ADP + ITP (R00722, EC 2.7.4.6). Catalysed by nucleoside-diphosphate kinase: NME6, NME7, NME1, NME2, NME3, NME4, NME1-NME2; adenylate/nucleoside-diphosphate kinase: AK9.
- Ethanol <=> Acetaldehyde. Ethanol + NADP+ <=> Acetaldehyde + NADPH + H+ (R00746, EC 1.1.1.2). Catalysed by alcohol dehydrogenase (NADP+): AKR1A1.
- Ethanol <=> Acetaldehyde. Ethanol + NAD+ <=> Acetaldehyde + NADH + H+ (R00754, EC 1.1.1.1). Catalysed by S-(hydroxymethyl)glutathione dehydrogenase / alcohol dehydrogenase: ADH5; alcohol dehydrogenase 1/7: ADH1A, ADH1B, ADH1C, ADH7; alcohol dehydrogenase 6: ADH6; alcohol dehydrogenase 4: ADH4.
- D-Sorbitol <=> D-Fructose. D-Sorbitol + NAD+ <=> D-Fructose + NADH + H+ (R00875, EC 1.1.1.14). Catalysed by L-iditol 2-dehydrogenase: SORD.
- beta-Alanyl-L-arginine <=> beta-Alanine. ATP + L-Arginine + beta-Alanine <=> ADP + Orthophosphate + beta-Alanyl-L-arginine (R00912, EC 6.3.2.11). Catalysed by carnosine synthase: CARNS1.
- P1,P4-Bis(5'-uridyl) tetraphosphate <=> UTP. P1,P4-Bis(5'-uridyl) tetraphosphate + H2O <=> UTP + UMP (R00969, EC 3.6.1.17). Catalysed by bis(5'-nucleosidyl)-tetraphosphatase: NUDT2.
- Dolichyl phosphate D-mannose <=> GDP-mannose + Dolichyl phosphate. GDP-mannose + Dolichyl phosphate <=> GDP + Dolichyl phosphate D-mannose (R01009, EC 2.4.1.83). Catalysed by dolichol-phosphate mannosyltransferase: DPM1 (8813); dolichol phosphate-mannose biosynthesis regulatory protein: DPM2; dolichol-phosphate mannosyltransferase subunit 3: DPM3 (54344).
- D-Ribose <=> D-Ribose 5-phosphate. ATP + D-Ribose <=> ADP + D-Ribose 5-phosphate (R01051, EC 2.7.1.15). Catalysed by ribokinase: RBKS (64080).
- ADP-ribose <=> D-Ribose 5-phosphate. ADP-ribose + H2O <=> AMP + D-Ribose 5-phosphate (R01054, EC 3.6.1.13, 3.6.1.53). Catalysed by manganese-dependent ADP-ribose/CDP-alcohol diphosphatase: ADPRM (56985); ADP-ribose diphosphatase / 8-oxo-dGDP phosphatase / ADP-D-ribose pyrophosphorylase: NUDT5 (11164); ADP-ribose diphosphatase: NUDT9 (53343).
- Histamine <=> L-Histidine. L-Histidine <=> Histamine + CO2 (R01167, EC 4.1.1.22). Catalysed by histidine decarboxylase: HDC (3067).
- P1,P4-Bis(5'-guanosyl) tetraphosphate <=> GTP. P1,P4-Bis(5'-guanosyl) tetraphosphate + H2O <=> GTP + GMP (R01232, EC 3.6.1.17). Catalysed by bis(5'-nucleosidyl)-tetraphosphatase: NUDT2.
- 2-Oxosuccinamate <=> Oxaloacetate. 2-Oxosuccinamate + H2O <=> Oxaloacetate + Ammonia (R00348, EC 3.5.1.3). Catalysed by omega-amidase: NIT2.
- Acyl-[acyl-carrier protein] <=> trans-2,3-Dehydroacyl-[acyl-carrier protein]. Acyl-[acyl-carrier protein] + NADP+ <=> trans-2,3-Dehydroacyl-[acyl-carrier protein] + NADPH + H+ (R01404, EC 1.3.1.-). Catalysed by fatty acid synthase, animal type: FASN; mitochondrial enoyl-[acyl-carrier protein] reductase / trans-2-enoyl-CoA reductase: MECR.
- D-Xylose <=> D-Xylonolactone. D-Xylose + NADP+ <=> D-Xylonolactone + NADPH + H+ (R01430, EC 1.1.1.179). Catalysed by dihydrodiol dehydrogenase / D-xylose 1-dehydrogenase (NADP): DHDH (27294).
- D-Xylose <=> Xylitol. Xylitol + NADP+ <=> D-Xylose + NADPH + H+ (R01431, EC 1.1.1.21). Catalysed by aldehyde reductase: AKR1B1, AKR1B15, AKR1B10.
- Cob(I)alamin <=> Cobamide coenzyme. ATP + Cob(I)alamin <=> Triphosphate + Cobamide coenzyme (R01492, EC 2.5.1.17). Catalysed by cob(I)alamin adenosyltransferase: MMAB.
- Deoxycytidine <=> dCMP. dCMP + H2O <=> Deoxycytidine + Orthophosphate (R01664, EC 3.1.3.5, 3.1.3.89). Catalysed by 5'-nucleotidase: NT5C1B-RDH14, NT5C3B, NT5C2, NT5DC4, NT5C, NT5E, NT5C3A, NT5M, NT5C1A, NT5C1B; 5'-deoxynucleotidase: HDDC2.
- Deoxycytidine <=> dCMP. ATP + Deoxycytidine <=> ADP + dCMP (R01666, EC 2.7.1.74). Catalysed by deoxycitidine/deoxyadenosine/deoxyguanosine kinase: DCK.
- Butanoic acid <=> Butanoyl-CoA. ATP + Butanoic acid + CoA <=> AMP + Diphosphate + Butanoyl-CoA (R01176, EC 6.2.1.2). Catalysed by medium-chain acyl-CoA synthetase: ACSM1 (116285), ACSM2A (123876), ACSM6 (142827), ACSM4 (341392), ACSM2B (348158), ACSM5 (54988), ACSM3 (6296).
- Pyridoxal <=> 4-Pyridoxate. Pyridoxal + Oxygen + H2O <=> 4-Pyridoxate + Hydrogen peroxide (R01709, EC 1.2.3.1). Catalysed by aldehyde oxidase: AOX1.
- Pyridoxal <=> Pyridoxamine. Pyridoxamine + H2O + Oxygen <=> Pyridoxal + Ammonia + Hydrogen peroxide (R01710, EC 1.4.3.5). Catalysed by pyridoxamine 5'-phosphate oxidase: PNPO.
- Pyridoxal <=> Pyridoxine. Pyridoxine + Oxygen <=> Pyridoxal + Hydrogen peroxide (R01711, EC 1.4.3.5). Catalysed by pyridoxamine 5'-phosphate oxidase: PNPO.
- (R)-S-Lactoylglutathione <=> (R)-Lactate. (R)-S-Lactoylglutathione + H2O <=> Glutathione + (R)-Lactate (R01736, EC 3.1.2.6). Catalysed by hydroxyacylglutathione hydrolase: HAGH (3029).
- D-Sorbitol <=> alpha-D-Glucose. D-Sorbitol + NADP+ <=> alpha-D-Glucose + NADPH + H+ (R01787, EC 1.1.1.21). Catalysed by aldehyde reductase: AKR1B1, AKR1B15, AKR1B10.
- Sedoheptulose <=> Sedoheptulose 7-phosphate. ATP + Sedoheptulose <=> ADP + Sedoheptulose 7-phosphate (R01844, EC 2.7.1.14). Catalysed by sedoheptulokinase: SHPK (23729).
- D-Glucosamine <=> D-Glucosamine 6-phosphate. ATP + D-Glucosamine <=> ADP + D-Glucosamine 6-phosphate (R01961, EC 2.7.1.1). Catalysed by hexokinase: HK1, HK2, HK3, HKDC1.
- Histamine <=> Imidazole-4-acetaldehyde. Histamine + Oxygen + H2O <=> Imidazole-4-acetaldehyde + Ammonia + Hydrogen peroxide (R02150, EC 1.4.3.22). Catalysed by diamine oxidase: AOC1.
- Imidazole-4-acetaldehyde <=> Imidazole-4-acetate. Imidazole-4-acetaldehyde + NAD+ + H2O <=> Imidazole-4-acetate + NADH + H+ (R04065, EC 1.2.1.3). Catalysed by aldehyde dehydrogenase (NAD+): ALDH2, ALDH1B1, ALDH3A2; aldehyde dehydrogenase family 9 member A1: ALDH9A1; aldehyde dehydrogenase family 7 member A1: ALDH7A1.
- Histamine <=> N-Methylhistamine. S-Adenosyl-L-methionine + Histamine <=> S-Adenosyl-L-homocysteine + N-Methylhistamine (R02155, EC 2.1.1.8). Catalysed by histamine N-methyltransferase: HNMT (3176).
- N-Methylhistamine <=> Methylimidazole acetaldehyde. N-Methylhistamine + H2O + Oxygen <=> Methylimidazole acetaldehyde + Ammonia + Hydrogen peroxide (R04674, EC 1.4.3.22, 1.4.3.4). Catalysed by monoamine oxidase: MAOA, MAOB; diamine oxidase: AOC1.
- Methylimidazole acetaldehyde <=> Methylimidazoleacetic acid. Methylimidazole acetaldehyde + NAD+ + H2O <=> Methylimidazoleacetic acid + NADH + H+ (R04996, EC 1.2.1.5). Catalysed by aldehyde dehydrogenase (NAD(P)+): ALDH3A1, ALDH1A3, ALDH3B1, ALDH3B2.
- 5alpha-Pregnane-3,20-dione <=> Progesterone. 5alpha-Pregnane-3,20-dione + NADP+ <=> Progesterone + NADPH + H+ (R02208, EC 1.3.1.22). Catalysed by 3-oxo-5-alpha-steroid 4-dehydrogenase 1: SRD5A1; 3-oxo-5-alpha-steroid 4-dehydrogenase 2: SRD5A2; 3-oxo-5-alpha-steroid 4-dehydrogenase 3 / polyprenol reductase: SRD5A3.
- Prostaglandin H2 <=> Prostaglandin G2. Prostaglandin H2 + Acceptor + H2O <=> Prostaglandin G2 + Reduced acceptor (R00073, EC 1.14.99.1). Catalysed by prostaglandin-endoperoxide synthase 1: PTGS1 (5742); prostaglandin-endoperoxide synthase 2: PTGS2 (5743).
- Prostaglandin G2 <=> Arachidonate. Arachidonate + 2 Oxygen <=> Prostaglandin G2 (R01590, EC 1.14.99.1). Catalysed by prostaglandin-endoperoxide synthase 1: PTGS1; prostaglandin-endoperoxide synthase 2: PTGS2.
- Arachidonate <=> Phosphatidylcholine. Phosphatidylcholine + H2O <=> 1-Acyl-sn-glycero-3-phosphocholine + Arachidonate (R01317, EC 3.1.1.4). Catalysed by secretory phospholipase A2: PLA2G10BP, PLA2G2D, PLA2G2E, PLA2G2C, PLA2G3, PLA2G1B, PLA2G2A, PLA2G5, PLA2G2F, PLA2G12A, PLA2G10, PLA2G12B; phospholipase B1, membrane-associated: PLB1; cytosolic phospholipase A2: PLA2G4B, PLA2G4E, PLA2G4F, PLA2G4D, PLA2G4A, PLA2G4C, JMJD7-PLA2G4B; calcium-independent phospholipase A2: PLA2G6; HRAS-like suppressor 3: PLAAT3, PLAAT2.
- Arachidonate <=> 12(S)-HPETE. Arachidonate + Oxygen <=> 12(S)-HPETE (R01596, EC 1.13.11.31). Catalysed by arachidonate 12-lipoxygenase: ALOX12 (239).
- 12(S)-HPETE <=> Hepoxilin A3 (R07039, EC 5.4.4.7). Catalysed by hydroperoxy icosatetraenoate dehydratase/isomerase: ALOXE3 (59344).
- 12(S)-HPETE <=> Hepoxilin B3 (R07040, EC 5.4.4.7). Catalysed by hydroperoxy icosatetraenoate dehydratase/isomerase: ALOXE3.
- Arachidonate <=> 12(R)-HPETE. Arachidonate + Oxygen <=> 12(R)-HPETE (R07038, EC 1.13.11.-). Catalysed by arachidonate 12-lipoxygenase (R-type): ALOX12B (242).
- Arachidonate <=> 14,15-EET. Arachidonate + Oxygen + NADPH + H+ <=> 14,15-EET + NADP+ + H2O (R07048, EC 1.14.14.1, 1.14.14.-). Catalysed by cytochrome P450 family 2 subfamily B: CYP2B6; cytochrome P450 family 2 subfamily C: CYP2C19, CYP2C8, CYP2C9, CYP2C18; cytochrome P450 family 2 subfamily J: CYP2J2 (1573).
- 14,15-EET <=> 14,15-DHET. 14,15-EET + H2O <=> 14,15-DHET (R07108, EC 3.3.2.10). Catalysed by soluble epoxide hydrolase / lipid-phosphate phosphatase: EPHX2.
- Arachidonate <=> 11,12-EET. Arachidonate + Oxygen + NADPH + H+ <=> 11,12-EET + NADP+ + H2O (R07050, EC 1.14.14.1, 1.14.14.-). Catalysed by cytochrome P450 family 2 subfamily B: CYP2B6; cytochrome P450 family 2 subfamily C: CYP2C19, CYP2C8, CYP2C9, CYP2C18; cytochrome P450 family 2 subfamily J: CYP2J2.
- 11,12-EET <=> 11,12-DHET. 11,12-EET + H2O <=> 11,12-DHET (R07109, EC 3.3.2.10). Catalysed by soluble epoxide hydrolase / lipid-phosphate phosphatase: EPHX2.
- Arachidonate <=> 8,9-EET. Arachidonate + Oxygen + NADPH + H+ <=> 8,9-EET + NADP+ + H2O (R07051, EC 1.14.14.1, 1.14.14.-). Catalysed by cytochrome P450 family 2 subfamily B: CYP2B6; cytochrome P450 family 2 subfamily C: CYP2C19, CYP2C8, CYP2C9, CYP2C18; cytochrome P450 family 2 subfamily J: CYP2J2.
- 8,9-EET <=> 8,9-DHET. 8,9-EET + H2O <=> 8,9-DHET (R07110, EC 3.3.2.10). Catalysed by soluble epoxide hydrolase / lipid-phosphate phosphatase: EPHX2.
- Arachidonate <=> 5,6-EET. Arachidonate + Oxygen + NADPH + H+ <=> 5,6-EET + NADP+ + H2O (R07052, EC 1.14.14.1, 1.14.14.-). Catalysed by cytochrome P450 family 2 subfamily B: CYP2B6; cytochrome P450 family 2 subfamily C: CYP2C19, CYP2C8, CYP2C9, CYP2C18; cytochrome P450 family 2 subfamily J: CYP2J2.
- 5,6-EET <=> 5,6-DHET. 5,6-EET + H2O <=> 5,6-DHET (R07111, EC 3.3.2.10). Catalysed by soluble epoxide hydrolase / lipid-phosphate phosphatase: EPHX2.
- Arachidonate <=> 8(S)-HPETE. Arachidonate + Oxygen <=> 8(S)-HPETE (R07053, EC 1.13.11.-). Catalysed by arachidonate 15-lipoxygenase (second type) / 8-lipoxygenase (S-type): ALOX15B (247).
- Prostaglandin H2 <=> Prostaglandin I2 (R02267, EC 5.3.99.4). Catalysed by prostacyclin synthase: PTGIS (5740).
- Prostaglandin D2 <=> Prostaglandin H2. Prostaglandin H2 <=> Prostaglandin D2 (R02266, EC 5.3.99.2). Catalysed by prostaglandin-H2 D-isomerase: HPGDS, PTGDS (5730).
- Thromboxane A2 <=> Prostaglandin H2. Prostaglandin H2 <=> Thromboxane A2 (R02268, EC 5.3.99.5). Catalysed by thromboxane-A synthase: TBXAS1 (6916).
- Nicotinamide-beta-riboside <=> Nicotinamide. Nicotinamide-beta-riboside + Orthophosphate <=> Nicotinamide + alpha-D-Ribose 1-phosphate (R02294, EC 2.4.2.1). Catalysed by purine-nucleoside phosphorylase: PNP.
- Nicotinamide-beta-riboside <=> Nicotinamide D-ribonucleotide. Nicotinamide D-ribonucleotide + H2O <=> Nicotinamide-beta-riboside + Orthophosphate (R02323, EC 3.1.3.5). Catalysed by 5'-nucleotidase: NT5C1B-RDH14, NT5C3B, NT5C2, NT5DC4, NT5C, NT5E, NT5C3A, NT5M, NT5C1A, NT5C1B.
- Nicotinamide D-ribonucleotide <=> NAD+. NAD+ + H2O <=> AMP + Nicotinamide D-ribonucleotide (R00103, EC 3.6.1.22, 3.6.1.9). Catalysed by ectonucleotide pyrophosphatase/phosphodiesterase family member 1/3: ENPP1, ENPP3; NAD+ diphosphatase: NUDT13, NUDT12.
- Nicotinamide D-ribonucleotide <=> NAD+. ATP + Nicotinamide D-ribonucleotide <=> Diphosphate + NAD+ (R00137, EC 2.7.7.1, 2.7.7.18). Catalysed by nicotinamide mononucleotide adenylyltransferase: NMNAT2, NMNAT3, NMNAT1.
- Nicotinamide D-ribonucleotide <=> Nicotinamide. Nicotinamide D-ribonucleotide + Diphosphate <=> Nicotinamide + 5-Phospho-alpha-D-ribose 1-diphosphate (R01271, EC 2.4.2.12). Catalysed by nicotinamide phosphoribosyltransferase: NAMPT (10135).
- Nicotinamide-beta-riboside <=> Nicotinamide D-ribonucleotide. ATP + Nicotinamide-beta-riboside <=> ADP + Nicotinamide D-ribonucleotide (R02324, EC 2.7.1.22). Catalysed by nicotinamide/nicotinate riboside kinase: NMRK2, NMRK1.
- Bilirubin <=> Bilirubin beta-diglucuronide. 2 UDP-glucuronate + Bilirubin <=> 2 UDP + Bilirubin beta-diglucuronide (R02389, EC 2.4.1.17). Catalysed by glucuronosyltransferase: UGT2B11, UGT2A1, UGT2B28, UGT1A10, UGT1A8, UGT1A7, UGT1A6, UGT1A5, UGT1A9, UGT1A4, UGT1A1, UGT1A3, UGT2A2, UGT2B4, UGT2B7, UGT2B10, UGT2B15, UGT2B17, UGT2A3.
- Bilirubin <=> Biliverdin. Bilirubin + NAD+ <=> Biliverdin + NADH + H+ (R02391, EC 1.3.1.24). Catalysed by biliverdin reductase: BLVRA (644); biliverdin reductase / flavin reductase: BLVRB (645).
- Bilirubin <=> Biliverdin. Bilirubin + NADP+ <=> Biliverdin + NADPH + H+ (R02393, EC 1.3.1.24). Catalysed by biliverdin reductase: BLVRA; biliverdin reductase / flavin reductase: BLVRB.
- Cysteamine <=> Hypotaurine. Cysteamine + Oxygen <=> Hypotaurine (R02467, EC 1.13.11.19). Catalysed by cysteamine dioxygenase: ADO (84890).
- Deoxycytidine <=> Deoxyuridine. Deoxycytidine + H2O <=> Deoxyuridine + Ammonia (R02485, EC 3.5.4.5). Catalysed by cytidine deaminase: CDA; cytidine deaminase: CDADC1.
- Deoxyuridine <=> dUMP. ATP + Deoxyuridine <=> ADP + dUMP (R02099, EC 2.7.1.21). Catalysed by thymidine kinase: TK1, TK2.
- Deoxyuridine <=> dUMP. dUMP + H2O <=> Deoxyuridine + Orthophosphate (R02102, EC 3.1.3.5, 3.1.3.89). Catalysed by 5'-nucleotidase: NT5C1B-RDH14, NT5C3B, NT5C2, NT5DC4, NT5C, NT5E, NT5C3A, NT5M, NT5C1A, NT5C1B; 5'-deoxynucleotidase: HDDC2.
- Deoxyuridine <=> Uracil. Deoxyuridine + Orthophosphate <=> Uracil + 2-Deoxy-D-ribose 1-phosphate (R02484, EC 2.4.2.3, 2.4.2.4, 2.4.2.1). Catalysed by uridine phosphorylase: UPP2, UPP1; thymidine phosphorylase: TYMP; purine-nucleoside phosphorylase: PNP.
- (R)-Lactaldehyde <=> Methylglyoxal. (R)-Lactaldehyde + NAD+ <=> Methylglyoxal + NADH + H+ (R02527, EC 1.1.1.79). Catalysed by glyoxylate/hydroxypyruvate reductase: GRHPR.
- (R)-S-Lactoylglutathione <=> Methylglyoxal. (R)-S-Lactoylglutathione <=> Glutathione + Methylglyoxal (R02530, EC 4.4.1.5). Catalysed by lactoylglutathione lyase: GLO1 (2739).
- Prostaglandin F2alpha <=> Prostaglandin E2. Prostaglandin F2alpha + NADP+ <=> Prostaglandin E2 + NADPH + H+ (R02581, EC 1.1.1.184, 1.1.1.189). Catalysed by carbonyl reductase 1: CBR1; carbonyl reductase 3: CBR3 (874).
- Prostaglandin E2 <=> Prostaglandin H2. Prostaglandin H2 <=> Prostaglandin E2 (R02265, EC 5.3.99.3). Catalysed by microsomal prostaglandin-E synthase 2: PTGES2 (80142); microsomal prostaglandin-E synthase 1: PTGES (9536); cytosolic prostaglandin-E synthase: PTGES3 (10728).
- N-Trimethyl-2-aminoethylphosphonate <=> CMP-N-trimethyl-2-aminoethylphosphonate. CTP + N-Trimethyl-2-aminoethylphosphonate <=> Diphosphate + CMP-N-trimethyl-2-aminoethylphosphonate (R02590, EC 2.7.7.15). Catalysed by choline-phosphate cytidylyltransferase: PCYT1A, PCYT1B.
- CMP-N-trimethyl-2-aminoethylphosphonate <=> Diacylglyceryl-N-trimethyl-2-aminoethylphosphonate. CMP-N-trimethyl-2-aminoethylphosphonate + 1,2-Diacyl-sn-glycerol <=> CMP + Diacylglyceryl-N-trimethyl-2-aminoethylphosphonate (R04922, EC 2.7.8.2). Catalysed by diacylglycerol cholinephosphotransferase: CHPT1; choline/ethanolamine phosphotransferase: CEPT1.
- beta-D-Fructose 2,6-bisphosphate <=> beta-D-Fructose 6-phosphate. beta-D-Fructose 2,6-bisphosphate + H2O <=> beta-D-Fructose 6-phosphate + Orthophosphate (R02731, EC 3.1.3.46). Catalysed by 6-phosphofructo-2-kinase / fructose-2,6-biphosphatase 3: PFKFB1 (5207), PFKFB2 (5208), PFKFB3 (5209), PFKFB4 (5210); fructose-2,6-bisphosphatase: TIGAR (57103).
- beta-D-Fructose 6-phosphate <=> alpha-D-Glucose 6-phosphate. alpha-D-Glucose 6-phosphate <=> beta-D-Fructose 6-phosphate (R02740, EC 5.3.1.9). Catalysed by glucose-6-phosphate isomerase: GPI.
- 2-Deoxy-D-ribose 1-phosphate <=> 2-Deoxy-D-ribose 5-phosphate (R02749, EC 5.4.2.7). Catalysed by phosphoglucomutase / phosphopentomutase: PGM2.
- 2-Deoxy-D-ribose 5-phosphate <=> D-Glyceraldehyde 3-phosphate. 2-Deoxy-D-ribose 5-phosphate <=> D-Glyceraldehyde 3-phosphate + Acetaldehyde (R01066, EC 4.1.2.4). Catalysed by deoxyribose-phosphate aldolase: DERA (51071).
- 2-Deoxy-D-ribose 5-phosphate <=> Deoxyribose. 2-Deoxy-D-ribose 5-phosphate + ADP <=> Deoxyribose + ATP (R02750, EC 2.7.1.15). Catalysed by ribokinase: RBKS.
- 3-Oxoacyl-[acyl-carrier protein] <=> (3R)-3-Hydroxyacyl-[acyl-carrier protein]. (3R)-3-Hydroxyacyl-[acyl-carrier protein] + NADP+ <=> 3-Oxoacyl-[acyl-carrier protein] + NADPH + H+ (R02767, EC 1.1.1.-). Catalysed by carbonyl reductase 4 / 3-oxoacyl-[acyl-carrier protein] reductase beta subunit: CBR4.
- (3R)-3-Hydroxyacyl-[acyl-carrier protein] <=> trans-2,3-Dehydroacyl-[acyl-carrier protein]. (3R)-3-Hydroxyacyl-[acyl-carrier protein] <=> trans-2,3-Dehydroacyl-[acyl-carrier protein] + H2O (R10208, EC 4.2.1.-). Catalysed by 3-hydroxyacyl-thioester dehydratase, animal type: HTD2.
- P1,P4-Bis(5'-xanthosyl) tetraphosphate <=> XTP. P1,P4-Bis(5'-xanthosyl) tetraphosphate + H2O <=> XTP + Xanthosine 5'-phosphate (R02805, EC 3.6.1.17). Catalysed by bis(5'-nucleosidyl)-tetraphosphatase: NUDT2.
- XTP <=> Xanthosine 5'-phosphate. XTP + H2O <=> Xanthosine 5'-phosphate + Diphosphate (R02720, EC 3.6.1.66). Catalysed by XTP/dITP diphosphohydrolase: ITPA.
- 21-Deoxycortisol <=> Cortisol. 21-Deoxycortisol + [Reduced NADPH---hemoprotein reductase] + Oxygen <=> Cortisol + [Oxidized NADPH---hemoprotein reductase] + H2O (R02838, EC 1.14.14.16). Catalysed by steroid 21-monooxygenase: CYP21A2.
- 5-Hydroxyindoleacetaldehyde <=> Serotonin. Serotonin + H2O + Oxygen <=> 5-Hydroxyindoleacetaldehyde + Ammonia + Hydrogen peroxide (R02908, EC 1.4.3.4). Catalysed by monoamine oxidase: MAOA, MAOB.
- Pantetheine <=> Pantetheine 4'-phosphate. ATP + Pantetheine <=> ADP + Pantetheine 4'-phosphate (R02971, EC 2.7.1.33). Catalysed by type II pantothenate kinase: PANK1, PANK3, PANK2.
- Pantetheine <=> Pantothenate. Pantetheine + H2O <=> Pantothenate + Cysteamine (R02973, EC 3.5.1.92). Catalysed by pantetheine hydrolase: VNN2 (8875), VNN1 (8876).
- Leukotriene B4 <=> Leukotriene A4. Leukotriene A4 + H2O <=> Leukotriene B4 (R03057, EC 3.3.2.6). Catalysed by leukotriene-A4 hydrolase: LTA4H (4048).
- Leukotriene A4 <=> 5(S)-HPETE. 5(S)-HPETE <=> Leukotriene A4 + H2O (R03058, EC 1.13.11.34). Catalysed by arachidonate 5-lipoxygenase: ALOX5 (240).
- 5(S)-HPETE <=> Arachidonate. Arachidonate + Oxygen <=> 5(S)-HPETE (R01595, EC 1.13.11.34). Catalysed by arachidonate 5-lipoxygenase: ALOX5.
- 5(S)-HPETE <=> 5(S)-HETE. 2 Glutathione + 5(S)-HPETE <=> Glutathione disulfide + 5(S)-HETE + H2O (R07034, EC 1.11.1.12). Catalysed by phospholipid-hydroperoxide glutathione peroxidase: GPX4.
- Leukotriene C4 <=> Leukotriene A4. Leukotriene A4 + Glutathione <=> Leukotriene C4 (R03059, EC 4.4.1.20). Catalysed by leukotriene-C4 synthase: LTC4S (4056).
- 3-Mercaptolactate <=> Mercaptopyruvate. 3-Mercaptolactate + NAD+ <=> Mercaptopyruvate + NADH + H+ (R03104, EC 1.1.1.27). Catalysed by L-lactate dehydrogenase: LDHAL6A, LDHA, LDHB, LDHC, LDHAL6B.
- N-Formyl-L-aspartate <=> L-Aspartate. N-Formyl-L-aspartate + H2O <=> Formate + L-Aspartate (R00526, EC 3.5.1.15). Catalysed by aspartoacylase: ASPA.
- 4-Trimethylammoniobutanal <=> 4-Trimethylammoniobutanoate. 4-Trimethylammoniobutanal + NAD+ + H2O <=> 4-Trimethylammoniobutanoate + NADH + H+ (R03283, EC 1.2.1.3, 1.2.1.47). Catalysed by aldehyde dehydrogenase (NAD+): ALDH2, ALDH1B1, ALDH3A2; aldehyde dehydrogenase family 9 member A1: ALDH9A1; aldehyde dehydrogenase family 7 member A1: ALDH7A1.
- 4-Trimethylammoniobutanoate <=> Carnitine. 4-Trimethylammoniobutanoate + 2-Oxoglutarate + Oxygen <=> Carnitine + Succinate + CO2 (R02397, EC 1.14.11.1). Catalysed by gamma-butyrobetaine dioxygenase: BBOX1 (8424).
- D-myo-Inositol 1,3-bisphosphate <=> Inositol 1-phosphate. D-myo-Inositol 1,3-bisphosphate + H2O <=> Inositol 1-phosphate + Orthophosphate (R03330, EC 3.1.3.64). Catalysed by myotubularin: MTM1.
- Protein lysine <=> Procollagen 5-hydroxy-L-lysine. Protein lysine + 2-Oxoglutarate + Oxygen <=> Procollagen 5-hydroxy-L-lysine + Succinate + CO2 (R03376, EC 1.14.11.4). Catalysed by procollagen-lysine,2-oxoglutarate 5-dioxygenase 1: PLOD1 (5351); procollagen-lysine,2-oxoglutarate 5-dioxygenase 2: PLOD2 (5352); lysyl hydroxylase/galactosyltransferase/glucosyltransferase: PLOD3 (8985).
- Procollagen 5-hydroxy-L-lysine <=> 5-(D-Galactosyloxy)-L-lysine-procollagen. UDP-alpha-D-galactose + Procollagen 5-hydroxy-L-lysine <=> UDP + 5-(D-Galactosyloxy)-L-lysine-procollagen (R03380, EC 2.4.1.50). Catalysed by collagen beta-1,O-galactosyltransferase: COLGALT2 (23127), COLGALT1 (79709); lysyl hydroxylase/galactosyltransferase/glucosyltransferase: PLOD3.
- L-Hydroxylysine <=> 5-Phosphooxy-L-lysine. GTP + L-Hydroxylysine <=> GDP + 5-Phosphooxy-L-lysine (R03378, EC 2.7.1.81). Catalysed by hydroxylysine kinase: HYKK (123688).
- 5-Phosphooxy-L-lysine <=> L-2-Aminoadipate 6-semialdehyde. 5-Phosphooxy-L-lysine + H2O <=> L-2-Aminoadipate 6-semialdehyde + Ammonia + Orthophosphate (R10270, EC 4.2.3.134). Catalysed by 5-phosphonooxy-L-lysine phospho-lyase: PHYKPL (85007).
- 1-(1-Alkenyl)-sn-glycero-3-phosphoethanolamine <=> sn-Glycero-3-phosphoethanolamine. 1-(1-Alkenyl)-sn-glycero-3-phosphoethanolamine + H2O <=> Aldehyde + sn-Glycero-3-phosphoethanolamine (R03415, EC 3.3.2.2). Catalysed by alkenylglycerophosphocholine hydrolase: TMEM86A (144110), TMEM86B (255043).
- N6,N6,N6-Trimethyl-L-lysine <=> (3S)-3-Hydroxy-N6,N6,N6-trimethyl-L-lysine. N6,N6,N6-Trimethyl-L-lysine + 2-Oxoglutarate + Oxygen <=> (3S)-3-Hydroxy-N6,N6,N6-trimethyl-L-lysine + Succinate + CO2 (R03451, EC 1.14.11.8). Catalysed by trimethyllysine dioxygenase: TMLHE (55217).
- 1D-myo-Inositol 3,4,5,6-tetrakisphosphate <=> 1D-myo-Inositol 1,3,4,5,6-pentakisphosphate. ATP + 1D-myo-Inositol 3,4,5,6-tetrakisphosphate <=> ADP + 1D-myo-Inositol 1,3,4,5,6-pentakisphosphate (R03479, EC 2.7.1.134). Catalysed by inositol-1,3,4-trisphosphate 5/6-kinase / inositol-tetrakisphosphate 1-kinase: ITPK1.
- Phylloquinone <=> Vitamin K1 epoxide. Phylloquinone + Oxidized dithiothreitol + H2O <=> Vitamin K1 epoxide + Dithiothreitol (R03511, EC 1.17.4.4). Catalysed by vitamin-K-epoxide reductase (warfarin-sensitive): VKORC1L1 (154807), VKORC1 (79001).
- Vitamin K1 epoxide <=> Phylloquinol. Gla protein + Vitamin K1 epoxide + H2O <=> Gla protein precursor + Phylloquinol + CO2 + Oxygen (R05144, EC 4.1.1.90). Catalysed by vitamin K-dependent gamma-carboxylase: GGCX (2677).
- 2-Hydroxyglutarate <=> 2-Oxoglutarate. 2-Hydroxyglutarate + FAD <=> 2-Oxoglutarate + FADH2 (R03534, EC 1.1.99.2). Catalysed by 2-hydroxyglutarate dehydrogenase: L2HGDH (79944).
- Carbamate <=> Carbamoyl phosphate. ATP + Carbamate <=> ADP + Carbamoyl phosphate (R01395, EC 6.3.5.5). Catalysed by carbamoyl-phosphate synthase / aspartate carbamoyltransferase / dihydroorotase: CAD.
- L-Selenocysteine <=> L-Alanine + Hydrogen selenide. L-Selenocysteine + Reduced acceptor <=> Hydrogen selenide + L-Alanine + Acceptor (R03599, EC 4.4.1.16). Catalysed by selenocysteine lyase: SCLY (51540).
- Hydrogen selenide <=> Selenophosphoric acid. ATP + Hydrogen selenide + H2O <=> AMP + Selenophosphoric acid + Orthophosphate (R03595, EC 2.7.9.3). Catalysed by selenide, water dikinase: SEPHS2 (22928), SEPHS1 (22929).
- Selenophosphoric acid <=> L-Selenocysteinyl-tRNA(Sec). O-Phosphoseryl-tRNA(Sec) + Selenophosphoric acid + H2O <=> L-Selenocysteinyl-tRNA(Sec) + 2 Orthophosphate (R08224, EC 2.9.1.2). Catalysed by O-phospho-L-seryl-tRNASec:L-selenocysteinyl-tRNA synthase: SEPSECS (51091).
- (9Z,11E)-(13S)-13-Hydroperoxyoctadeca-9,11-dienoic acid <=> Linoleate. Linoleate + Oxygen <=> (9Z,11E)-(13S)-13-Hydroperoxyoctadeca-9,11-dienoic acid (R03626, EC 1.13.11.33). Catalysed by arachidonate 15-lipoxygenase: ALOX15 (246).
- Linoleate <=> Phosphatidylcholine. Phosphatidylcholine + H2O <=> 1-Acyl-sn-glycero-3-phosphocholine + Linoleate (R07064, EC 3.1.1.4). Catalysed by secretory phospholipase A2: PLA2G10BP, PLA2G2D, PLA2G2E, PLA2G2C, PLA2G3, PLA2G1B, PLA2G2A, PLA2G5, PLA2G2F, PLA2G12A, PLA2G10, PLA2G12B; phospholipase B1, membrane-associated: PLB1; cytosolic phospholipase A2: PLA2G4B, PLA2G4E, PLA2G4F, PLA2G4D, PLA2G4A, PLA2G4C, JMJD7-PLA2G4B; calcium-independent phospholipase A2: PLA2G6; HRAS-like suppressor 3: PLAAT3, PLAAT2.
- Glutaminyl-tRNA <=> L-Glutamine. ATP + L-Glutamine + tRNA(Gln) <=> AMP + Diphosphate + Glutaminyl-tRNA (R03652, EC 6.1.1.18). Catalysed by glutaminyl-tRNA synthetase: QARS1 (5859).
- L-Dopachrome <=> 5,6-Dihydroxyindole-2-carboxylate (R03673, EC 5.3.3.12). Catalysed by dopachrome tautomerase: DCT (1638).
- 5,6-Dihydroxyindole-2-carboxylate <=> 5,6-Indolequinone-2-carboxylic acid. 2 5,6-Dihydroxyindole-2-carboxylate + Oxygen <=> 2 5,6-Indolequinone-2-carboxylic acid + 2 H2O (R08965, EC 1.14.18.-). Catalysed by tyrosinase-related protein 1: TYRP1 (7306).
- 5,6-Dihydroxyindole <=> Indole-5,6-quinone. 2 5,6-Dihydroxyindole + Oxygen <=> 2 Indole-5,6-quinone + 2 H2O (R04884, EC 1.14.18.1). Catalysed by tyrosinase: TYR.
- 2-Dehydro-3-deoxy-L-fuconate <=> L-Fuconate. L-Fuconate <=> 2-Dehydro-3-deoxy-L-fuconate + H2O (R03688, EC 4.2.1.68). Catalysed by L-fuconate dehydratase: ENOSF1 (55556).
- Aminoacetone <=> Methylglyoxal. Aminoacetone + H2O + Oxygen <=> Methylglyoxal + Ammonia + Hydrogen peroxide (R02529, EC 1.4.3.21, 1.4.3.4). Catalysed by monoamine oxidase: MAOA, MAOB; primary-amine oxidase: AOC2, AOC3.
- Linoleoyl-CoA <=> gamma-Linolenoyl-CoA. Linoleoyl-CoA + 2 Ferrocytochrome b5 + Oxygen + 2 H+ <=> gamma-Linolenoyl-CoA + 2 Ferricytochrome b5 + 2 H2O (R03814, EC 1.14.19.3). Catalysed by acyl-CoA 6-desaturase (Delta-6 desaturase): FADS2 (9415).
- Phylloquinone <=> Phylloquinol. Phylloquinone + NADH + H+ <=> Phylloquinol + NAD+ (R03816, EC 1.6.5.2). Catalysed by NAD(P)H dehydrogenase (quinone): NQO1.
- Tryparedoxin <=> Tryparedoxin disulfide. 2'-Deoxyribonucleoside diphosphate + Tryparedoxin disulfide + H2O <=> Ribonucleoside diphosphate + Tryparedoxin (R08363, EC 1.17.4.1). Catalysed by ribonucleoside-diphosphate reductase subunit M1: RRM1; ribonucleoside-diphosphate reductase subunit M2: RRM2B, RRM2.
